A KEGG organism pathway
Organism: Bacillus thuringiensis BMB171 (Prokaryotes > Bacteria > Bacilli > Bacillus)
Projected from a reference pathway through KEGG orthologs, so not all of it need apply to this organism.

[Reaction sequence 1 (genes listed for only part of it)]
1. L-Aspartate => 4-Phospho-L-aspartate. ATP + L-Aspartate <=> ADP + 4-Phospho-L-aspartate (R00480, EC 2.7.2.4). Catalysed by aspartate kinase: dapG1 (BMB171_C1615), dapG2 (BMB171_C3466).
2. 4-Phospho-L-aspartate => L-Aspartate 4-semialdehyde. L-Aspartate 4-semialdehyde + Orthophosphate + NADP+ <=> 4-Phospho-L-aspartate + NADPH + H+ (R02291, EC 1.2.1.11). Catalysed by aspartate-semialdehyde dehydrogenase: asd (BMB171_C2125), asd2 (BMB171_C3467).
3. L-Aspartate 4-semialdehyde => (2S,4S)-4-Hydroxy-2,3,4,5-tetrahydrodipicolinate. L-Aspartate 4-semialdehyde + Pyruvate <=> (2S,4S)-4-Hydroxy-2,3,4,5-tetrahydrodipicolinate + H2O (R10147, EC 4.3.3.7). Catalysed by 4-hydroxy-tetrahydrodipicolinate synthase: dapA1 (BMB171_C2535), dapA2 (BMB171_C3465).
4. (2S,4S)-4-Hydroxy-2,3,4,5-tetrahydrodipicolinate => 2,3,4,5-Tetrahydrodipicolinate. 2,3,4,5-Tetrahydrodipicolinate + NAD+ + H2O <=> (2S,4S)-4-Hydroxy-2,3,4,5-tetrahydrodipicolinate + NADH + H+ (R04198, EC 1.17.1.8). Catalysed by 4-hydroxy-tetrahydrodipicolinate reductase: dapB (BMB171_C1365). Alternatively: 2,3,4,5-Tetrahydrodipicolinate + NADP+ + H2O <=> (2S,4S)-4-Hydroxy-2,3,4,5-tetrahydrodipicolinate + NADPH + H+ (R04199, EC 1.17.1.8). Catalysed by 4-hydroxy-tetrahydrodipicolinate reductase: dapB.
5. 2,3,4,5-Tetrahydrodipicolinate => N-Acetyl-L-2-amino-6-oxopimelate. 2,3,4,5-Tetrahydrodipicolinate + Acetyl-CoA + H2O <=> N-Acetyl-L-2-amino-6-oxopimelate + CoA (R04364, EC 2.3.1.89). Catalysed by tetrahydrodipicolinate N-acetyltransferase: BMB171_C3644.
6. N-Acetyl-L-2-amino-6-oxopimelate => N6-Acetyl-LL-2,6-diaminoheptanedioate. Reaction R04467. No gene is listed for this step.
7. N6-Acetyl-LL-2,6-diaminoheptanedioate <=> LL-2,6-Diaminoheptanedioate. N6-Acetyl-LL-2,6-diaminoheptanedioate + H2O <=> Acetate + LL-2,6-Diaminoheptanedioate (R02733, EC 3.5.1.47). Catalysed by N-acetyldiaminopimelate deacetylase: BMB171_C3643.
8. LL-2,6-Diaminoheptanedioate <=> meso-2,6-Diaminoheptanedioate (R02735, EC 5.1.1.7). Catalysed by diaminopimelate epimerase: dapF (BMB171_C4551).
9. meso-2,6-Diaminoheptanedioate => L-Lysine. meso-2,6-Diaminoheptanedioate <=> L-Lysine + CO2 (R00451, EC 4.1.1.20). Catalysed by diaminopimelate decarboxylase: lysA (BMB171_C1256).

[Reaction sequence 2 (genes listed for only part of it)]
1. L-Aspartate => 4-Phospho-L-aspartate. Reaction R00480 (dapG1, dapG2), as in step 1 of reaction sequence 1.
2. 4-Phospho-L-aspartate => L-Aspartate 4-semialdehyde. Reaction R02291 (asd, asd2), as in step 2 of reaction sequence 1.
3. L-Aspartate 4-semialdehyde => (2S,4S)-4-Hydroxy-2,3,4,5-tetrahydrodipicolinate. Reaction R10147 (dapA1, dapA2), as in step 3 of reaction sequence 1.
4. (2S,4S)-4-Hydroxy-2,3,4,5-tetrahydrodipicolinate => 2,3,4,5-Tetrahydrodipicolinate. Reaction R04198 (dapB), as in step 4 of reaction sequence 1. Alternatively: Reaction R04199 (dapB), as in step 4 of reaction sequence 1.
5. 2,3,4,5-Tetrahydrodipicolinate => N-Succinyl-2-L-amino-6-oxoheptanedioate. Reaction R04365. No gene is listed for this step.
6. N-Succinyl-2-L-amino-6-oxoheptanedioate <=> N-Succinyl-LL-2,6-diaminoheptanedioate. N-Succinyl-LL-2,6-diaminoheptanedioate + 2-Oxoglutarate <=> N-Succinyl-2-L-amino-6-oxoheptanedioate + L-Glutamate (R04475, EC 2.6.1.17). Catalysed by acetylornithine/N-succinyldiaminopimelate aminotransferase: BMB171_C2703, argD (BMB171_C3792).
7. N-Succinyl-LL-2,6-diaminoheptanedioate => LL-2,6-Diaminoheptanedioate. N-Succinyl-LL-2,6-diaminoheptanedioate + H2O <=> Succinate + LL-2,6-Diaminoheptanedioate (R02734, EC 3.5.1.18). Catalysed by succinyl-diaminopimelate desuccinylase: BMB171_C4343.
8. LL-2,6-Diaminoheptanedioate <=> meso-2,6-Diaminoheptanedioate. Reaction R02735 (dapF), as in step 8 of reaction sequence 1.
9. meso-2,6-Diaminoheptanedioate => L-Lysine. Reaction R00451 (lysA), as in step 9 of reaction sequence 1.

[Further reactions]
- 2,3,4,5-Tetrahydrodipicolinate <=> LL-2,6-Diaminoheptanedioate. LL-2,6-Diaminoheptanedioate + 2-Oxoglutarate <=> 2,3,4,5-Tetrahydrodipicolinate + L-Glutamate + H2O (R07613, EC 2.6.1.83). Catalysed by LL-diaminopimelate aminotransferase: BMB171_C2602.
- meso-2,6-Diaminoheptanedioate => UDP-N-acetylmuramoyl-L-alanyl-gamma-D-glutamyl-meso-2,6-diaminopimelate. ATP + UDP-N-acetylmuramoyl-L-alanyl-D-glutamate + meso-2,6-Diaminoheptanedioate <=> ADP + Orthophosphate + UDP-N-acetylmuramoyl-L-alanyl-gamma-D-glutamyl-meso-2,6-diaminopimelate (R02788, EC 6.3.2.13). Catalysed by UDP-N-acetylmuramoyl-L-alanyl-D-glutamate--2,6-diaminopimelate ligase: murE (BMB171_C3578).
- UDP-N-acetylmuramoyl-L-alanyl-gamma-D-glutamyl-meso-2,6-diaminopimelate => UDP-N-acetylmuramoyl-L-alanyl-D-glutamyl-6-carboxy-L-lysyl-D-alanyl-D-alanine. ATP + UDP-N-acetylmuramoyl-L-alanyl-gamma-D-glutamyl-meso-2,6-diaminopimelate + D-Alanyl-D-alanine <=> ADP + Orthophosphate + UDP-N-acetylmuramoyl-L-alanyl-D-glutamyl-6-carboxy-L-lysyl-D-alanyl-D-alanine (R04617, EC 6.3.2.10). Catalysed by UDP-N-acetylmuramoyl-tripeptide--D-alanyl-D-alanine ligase: murF (BMB171_C0220).
- L-Homoserine <=> L-Aspartate 4-semialdehyde. L-Homoserine + NAD+ <=> L-Aspartate 4-semialdehyde + NADH + H+ (R01773, EC 1.1.1.3). Catalysed by homoserine dehydrogenase: hom1 (BMB171_C1752), BMB171_C2310, hom2 (BMB171_C4998).
- L-Homoserine <=> L-Aspartate 4-semialdehyde. L-Homoserine + NADP+ <=> L-Aspartate 4-semialdehyde + NADPH + H+ (R01775, EC 1.1.1.3). Catalysed by homoserine dehydrogenase: hom1, BMB171_C2310, hom2.

[Other genes on the map]
- BMB171_C3674: aminotransferase

The pathway described above: Lysine biosynthesis - Bacillus thuringiensis BMB171
KEGG pathway btb00300
Class: Metabolism > Amino acid metabolism

[Modules complete in this genome]
- Lysine biosynthesis, DAP aminotransferase pathway, aspartate => lysine (M00527)
- Lysine biosynthesis, acetyl-DAP pathway, aspartate => lysine (M00525)
